One subsystem of Lactobacillus backii strain TMW 1.1992 (Tjmoutinho/Lactobacillus), a genome-scale metabolic model of Loigolactobacillus backii: 19 reactions and 24 genes.
The model file names no subsystems; reactions are grouped by the subsystem or pathway that their identifiers have in BiGG, VMH, KEGG or MetaCyc, so a group may be only a fragment of its pathway.

- ATP + Oxaloacetate → ADP + CO2 + Phosphoenolpyruvate in the cytosol. ATP:oxaloacetate carboxy-lyase (transphosphorylating;phosphoenolpyruvate-forming) (EC 4.1.1.49), encoded by 375175_._22_._peg_._871.
- Oxaloacetate + ITP ⇌ CO2 + Phosphoenolpyruvate + IDP in the cytosol. ITP:oxaloacetate carboxy-lyase (adding ITP; phosphoenolpyruvate-forming) (EC 4.1.1.32), encoded by 375175_._22_._peg_._1170.
- ATP + Pyruvate ⇌ ADP + Phosphoenolpyruvate + H+ in the cytosol. ATP:pyruvate 2-O-phosphotransferase (EC 2.7.1.40), encoded by 375175_._22_._peg_._918.
- 2-Phospho-D-glycerate ⇌ H2O + Phosphoenolpyruvate in the cytosol. 2-phospho-D-glycerate hydro-lyase (phosphoenolpyruvate-forming) (EC 4.2.1.11), encoded by 375175_._22_._peg_._225 or 375175_._22_._peg_._2653.
- H2O + Salicin-6P → beta-D-Glucose 6-phosphate + Saligenin in the cytosol. Salicin 6-phosphate glucohydrolase (EC 3.2.1.86), encoded by 375175_._22_._peg_._2295 or 375175_._22_._peg_._2295.
- beta-D-Glucose 6-phosphate ⇌ D-fructose-6-phosphate in the cytosol. beta-D-Glucose 6-phosphate ketol-isomerase (EC 5.3.1.9), encoded by 375175_._22_._peg_._575.
- ATP + beta-D-Glucose ⇌ ADP + H+ + beta-D-Glucose 6-phosphate in the cytosol. ATP:beta-D-glucose 6-phosphotransferase (EC 2.7.1.1, 2.7.1.2), encoded by 375175_._22_._peg_._1210.
- D-glucose-6-phosphate ⇌ beta-D-Glucose 6-phosphate in the cytosol. alpha-D-Glucose 6-phosphate ketol-isomerase (EC 5.1.3.15, 5.3.1.9), encoded by 375175_._22_._peg_._575.
- NAD + Phosphate + Glyceraldehyde3-phosphate ⇌ NADH + H+ + 1,3-Bisphospho-D-glycerate in the cytosol. D-Glyceraldehyde-3-phosphate:NAD+ oxidoreductase(phosphorylating) (EC 1.2.1.12, 1.2.1.59), encoded by 375175_._22_._peg_._502.
- ATP + 3-Phosphoglycerate ⇌ ADP + 1,3-Bisphospho-D-glycerate in the cytosol. ATP:3-phospho-D-glycerate 1-phosphotransferase (EC 2.7.2.3), encoded by 375175_._22_._peg_._503.
- H+ + 1,3-Bisphospho-D-glycerate ⇌ DPG in the cytosol. 3-phospho-D-glycerate 1,2-phosphomutase (EC 5.4.2.1, 5.4.2.4), encoded by 375175_._22_._peg_._489.
- Oxaloacetate + GTP → CO2 + GDP + Phosphoenolpyruvate in the cytosol. GTP:oxaloacetate carboxy-lyase (adding GTP;phosphoenolpyruvate-forming) (EC 4.1.1.32), encoded by 375175_._22_._peg_._1170.
- NAD + L-Lactate ⇌ NADH + Pyruvate + H+ in the cytosol. (S)-Lactate:NAD+ oxidoreductase (EC 1.1.1.27), encoded by (375175_._22_._peg_._1013 or 375175_._22_._peg_._2380 or 375175_._22_._peg_._249) or (375175_._22_._peg_._1013 or 375175_._22_._peg_._2380 or 375175_._22_._peg_._249).
- Pyruvate + TPP + H+ → CO2 + 2-Hydroxyethyl-ThPP in the cytosol. pyruvate:thiamin diphosphate acetaldehydetransferase (decarboxylating) (EC 1.2.4.1, 2.2.1.6, 4.1.1.1), encoded by (375175_._22_._peg_._2387 and 375175_._22_._peg_._2388) or 375175_._22_._peg_._1600.
- Glyceraldehyde3-phosphate ⇌ Glycerone-phosphate in the cytosol. D-glyceraldehyde-3-phosphate aldose-ketose-isomerase (EC 5.3.1.1), encoded by 375175_._22_._peg_._504.
- H2O + Arbutin-6P → Quinol + beta-D-Glucose 6-phosphate in the cytosol. Arbutin 6-phosphate glucohydrolase (EC 3.2.1.86), encoded by 375175_._22_._peg_._2295 or 375175_._22_._peg_._2295.
- 2-Phospho-D-glycerate ⇌ 3-Phosphoglycerate in the cytosol. 2-Phospho-D-glycerate 2,3-phosphomutase (EC 5.4.2.1, 5.4.2.11, 5.4.2.12), encoded by 375175_._22_._peg_._113 or 375175_._22_._peg_._1521.
- NAD + Ethanol ⇌ NADH + H+ + Acetaldehyde in the cytosol. Ethanol:NAD+ oxidoreductase (EC 1.1.1.1, 1.1.1.71), encoded by (375175_._22_._peg_._1132 or 375175_._22_._peg_._1377 or 375175_._22_._peg_._1623) or (375175_._22_._peg_._1132 or 375175_._22_._peg_._1377 or 375175_._22_._peg_._1623).
- Glucose-1-phosphate ⇌ D-glucose-6-phosphate in the cytosol. alpha-D-Glucose 1-phosphate 1,6-phosphomutase (EC 5.4.2.2, 5.4.2.5), encoded by 375175_._22_._peg_._2158.

Genes: 375175_._22_._peg_._871, 375175_._22_._peg_._1170, 375175_._22_._peg_._918, 375175_._22_._peg_._2295, 375175_._22_._peg_._502, 375175_._22_._peg_._575, 375175_._22_._peg_._1013, 375175_._22_._peg_._2380, 375175_._22_._peg_._249, 375175_._22_._peg_._504, 375175_._22_._peg_._1210, 375175_._22_._peg_._503, 375175_._22_._peg_._113, 375175_._22_._peg_._1521, 375175_._22_._peg_._1132, 375175_._22_._peg_._1377, 375175_._22_._peg_._1623, 375175_._22_._peg_._2387, 375175_._22_._peg_._2388, 375175_._22_._peg_._1600, 375175_._22_._peg_._225, 375175_._22_._peg_._2653, 375175_._22_._peg_._489, 375175_._22_._peg_._2158

Subsystem: Glycolysis / Gluconeogenesis